Pathway: Drug metabolism - other enzymes - Mycolicibacterium sp. ELW1
KEGG pathway myce00983
Organism: Mycolicibacterium sp. ELW1
Derived from the reference map by orthology, which does not show that the pathway is active here.
Only part of this genome's gene assignments is listed here.
Class: Metabolism > Xenobiotics biodegradation and metabolism

Reactions
* 6-Methylmercaptopurine => 6-Methylthiopurine 5'-monophosphate ribonucleotide. 6-Methylmercaptopurine + 5-Phospho-alpha-D-ribose 1-diphosphate <=> 6-Methylthiopurine 5'-monophosphate ribonucleotide + Diphosphate (R08238, EC 2.4.2.8). Catalysed by hypoxanthine phosphoribosyltransferase: hpt (ACRDU6_29745).
* Mercaptopurine (INN) => 6-Thioinosine-5'-monophosphate. 6-Mercaptopurine + 5-Phospho-alpha-D-ribose 1-diphosphate <=> 6-Thioinosine-5'-monophosphate + Diphosphate (R08237, EC 2.4.2.8). Catalysed by hypoxanthine phosphoribosyltransferase: hpt.
* 6-Thioxanthine 5'-monophosphate => 6-Thioguanosine monophosphate. 6-Thioxanthine 5'-monophosphate + ATP + L-Glutamine + H2O <=> 6-Thioguanosine monophosphate + AMP + Diphosphate + L-Glutamate (R08244, EC 6.3.5.2). Catalysed by GMP synthase (glutamine-hydrolysing): guaA (ACRDU6_26145).
* Tioguanine (INN) => 6-Thioguanosine monophosphate. Thioguanine + 5-Phospho-alpha-D-ribose 1-diphosphate <=> 6-Thioguanosine monophosphate + Diphosphate (R08245, EC 2.4.2.8). Catalysed by hypoxanthine phosphoribosyltransferase: hpt.
